One subsystem of output_orthofinder_from_LF82 (PaulineGHG/aucomana), a genome-scale metabolic model of an organism or community that the file does not name: 3 reactions and 3 genes.

- L-aspartate + dioxygen -> H+ + 2-iminosuccinate + hydrogen peroxide in the cytosol. L-aspartate oxidase, encoded by ECIAI1_2688.
- 2-iminosuccinate + glycerone phosphate -> quinolinate + 2 H2O + phosphate in the cytosol. Quinolinate synthetase A, encoded by ECIAI1_0718.
- 5-phospho-α-D-ribose 1-diphosphate + quinolinate + 2 H+ -> CO2 + β-nicotinate D-ribonucleotide + diphosphate in the cytosol. Nicotinate-nucleotide pyrophosphorylase [carboxylating], encoded by ECIAI1_0106.

Subsystem: superpathway of nicotine biosynthesis